Transport plasma membrane in Komagataella pastoris
Subsystem of Pichia pastoris (edkerk/PichiaPastoris-GEM), a genome-scale metabolic model of Komagataella pastoris. It holds 4 reactions.

1. Growth
   Biomass [cytosol] → Biomass [extracellular]

2. Nitrate permease
   Nitrate_HNO3 [extracellular] → Nitrate_HNO3 [cytosol]

3. (R)-Lactate permease
   (R)-Lactate_C3H6O3 [extracellular] → (R)-Lactate_C3H6O3 [cytosol]

4. Citrate transport extracellular
   Citrate_C6H8O7 [cytosol] ⇌ Citrate_C6H8O7 [extracellular]